One subsystem of output_orthofinder_from_ec042 (PaulineGHG/aucomana), a genome-scale metabolic model of an organism or community that the file does not name: 5 reactions and 6 genes.

- phosphoenolpyruvate + hydrogencarbonate => phosphate + oxaloacetate in the cytosol. phosphoenolpyruvate carboxylase, encoded by EcHS_A4190.
- acetyl-CoA + H2O + oxaloacetate => citrate + CoA + H+ in the cytosol. citrate synthase, encoded by EcHS_A0768.
- citrate <=> cis-aconitate + H2O in the cytosol. aconitate hydratase 1 (citrate hydro-lyase 1), encoded by (EcHS_A0825) or (EcHS_A1387) or (EcHS_A0122).
- cis-aconitate + H2O <=> D-threo-isocitrate in the cytosol. cis-aconitate hydratase, encoded by (EcHS_A0825) or (EcHS_A1387) or (EcHS_A0122).
- D-threo-isocitrate + NADP+ <=> 2-oxoglutarate + CO2 + NADPH in the cytosol. isocitrate dehydrogenase [NADP], encoded by EcHS_A1256.

Subsystem: L-glutamine biosynthesis III